A KEGG organism pathway
Organism: Brucella canis HSK A52141 (Prokaryotes > Bacteria > Alphaproteobacteria > Brucella)
Projected from a reference pathway through KEGG orthologs, so not all of it need apply to this organism.

[Reaction sequence 1 (genes listed for only part of it)]
(1) D-Glyceraldehyde 3-phosphate + Pyruvate <=> 1-Deoxy-D-xylulose 5-phosphate. Pyruvate + D-Glyceraldehyde 3-phosphate <=> 1-Deoxy-D-xylulose 5-phosphate + CO2 (R05636, EC 2.2.1.7). Catalysed by 1-deoxy-D-xylulose-5-phosphate synthase: BCA52141_I0996.
(2) 1-Deoxy-D-xylulose 5-phosphate => 2-C-Methyl-D-erythritol 4-phosphate. Reaction R05688. No gene is listed for this step.
(3) 2-C-Methyl-D-erythritol 4-phosphate => 4-(Cytidine 5'-diphospho)-2-C-methyl-D-erythritol. 2-C-Methyl-D-erythritol 4-phosphate + CTP <=> 4-(Cytidine 5'-diphospho)-2-C-methyl-D-erythritol + Diphosphate (R05633, EC 2.7.7.60). Catalysed by 2-C-methyl-D-erythritol 4-phosphate cytidylyltransferase / 2-C-methyl-D-erythritol 2,4-cyclodiphosphate synthase: BCA52141_I3381.
(4) 4-(Cytidine 5'-diphospho)-2-C-methyl-D-erythritol => 2-Phospho-4-(cytidine 5'-diphospho)-2-C-methyl-D-erythritol. 4-(Cytidine 5'-diphospho)-2-C-methyl-D-erythritol + ATP <=> 2-Phospho-4-(cytidine 5'-diphospho)-2-C-methyl-D-erythritol + ADP (R05634, EC 2.7.1.148). Catalysed by 4-diphosphocytidyl-2-C-methyl-D-erythritol kinase: BCA52141_I1061.
(5) 2-Phospho-4-(cytidine 5'-diphospho)-2-C-methyl-D-erythritol => 2-C-Methyl-D-erythritol 2,4-cyclodiphosphate. 2-Phospho-4-(cytidine 5'-diphospho)-2-C-methyl-D-erythritol <=> 2-C-Methyl-D-erythritol 2,4-cyclodiphosphate + CMP (R05637, EC 4.6.1.12). Catalysed by 2-C-methyl-D-erythritol 4-phosphate cytidylyltransferase / 2-C-methyl-D-erythritol 2,4-cyclodiphosphate synthase: BCA52141_I3381.
(6) 2-C-Methyl-D-erythritol 2,4-cyclodiphosphate => 1-Hydroxy-2-methyl-2-butenyl 4-diphosphate. 2-C-Methyl-D-erythritol 2,4-cyclodiphosphate + 2 Reduced ferredoxin <=> 1-Hydroxy-2-methyl-2-butenyl 4-diphosphate + H2O + 2 Oxidized ferredoxin (R08689, EC 1.17.7.1). Catalysed by (E)-4-hydroxy-3-methylbut-2-enyl-diphosphate synthase: BCA52141_I2357. Alternatively: 1-Hydroxy-2-methyl-2-butenyl 4-diphosphate + H2O + Oxidized flavodoxin <=> 2-C-Methyl-D-erythritol 2,4-cyclodiphosphate + Reduced flavodoxin (R10859, EC 1.17.7.3). Catalysed by (E)-4-hydroxy-3-methylbut-2-enyl-diphosphate synthase: BCA52141_I2357.
(7) 1-Hydroxy-2-methyl-2-butenyl 4-diphosphate => Isopentenyl diphosphate. 1-Hydroxy-2-methyl-2-butenyl 4-diphosphate + 2 Reduced ferredoxin + 2 H+ <=> Isopentenyl diphosphate + 2 Oxidized ferredoxin + H2O (R05884, EC 1.17.7.4). Catalysed by 4-hydroxy-3-methylbut-2-en-1-yl diphosphate reductase: BCA52141_I0930.
(8) Isopentenyl diphosphate <=> Dimethylallyl diphosphate. Reaction R01123. No gene is listed for this step.

[Reaction sequence 2 (genes listed for only part of it)]
(1) Dimethylallyl diphosphate + Isopentenyl diphosphate => Geranyl diphosphate. Dimethylallyl diphosphate + Isopentenyl diphosphate <=> Diphosphate + Geranyl diphosphate (R01658, EC 2.5.1.1). Catalysed by farnesyl diphosphate synthase: BCA52141_I2360.
(2) Geranyl diphosphate + Isopentenyl diphosphate => trans,trans-Farnesyl diphosphate. Geranyl diphosphate + Isopentenyl diphosphate <=> Diphosphate + trans,trans-Farnesyl diphosphate (R02003, EC 2.5.1.10). Catalysed by farnesyl diphosphate synthase: BCA52141_I2360.
(3) trans,trans-Farnesyl diphosphate + Isopentenyl diphosphate => Geranylgeranyl diphosphate. Reaction R02061. No gene is listed for this step.

[Further reactions]
- Acetyl-CoA <=> Acetoacetyl-CoA. 2 Acetyl-CoA <=> CoA + Acetoacetyl-CoA (R00238, EC 2.3.1.9). Catalysed by acetyl-CoA C-acetyltransferase: BCA52141_I2367, BCA52141_II0072, BCA52141_II0551.
- trans-Anhydromevalonate 5-phosphate => Isopentenyl phosphate. trans-Anhydromevalonate 5-phosphate <=> Isopentenyl phosphate + CO2 (R12895, EC 4.1.1.126). Catalysed by flavin prenyltransferase: BCA52141_II0778.
- 1-Hydroxy-2-methyl-2-butenyl 4-diphosphate => Dimethylallyl diphosphate. Dimethylallyl diphosphate + 2 Oxidized ferredoxin + H2O <=> 1-Hydroxy-2-methyl-2-butenyl 4-diphosphate + 2 Reduced ferredoxin + 2 H+ (R08210, EC 1.17.7.4). Catalysed by 4-hydroxy-3-methylbut-2-en-1-yl diphosphate reductase: BCA52141_I0930.
- trans,trans-Farnesyl diphosphate => di-trans,poly-cis-Undecaprenyl diphosphate. trans,trans-Farnesyl diphosphate + 8 Isopentenyl diphosphate <=> di-trans,poly-cis-Undecaprenyl diphosphate + 8 Diphosphate (R06447, EC 2.5.1.31). Catalysed by undecaprenyl diphosphate synthase: BCA52141_I3327.
- trans,trans-Farnesyl diphosphate => all-trans-Octaprenyl diphosphate. trans,trans-Farnesyl diphosphate + 5 Isopentenyl diphosphate <=> all-trans-Octaprenyl diphosphate + 5 Diphosphate (R09248, EC 2.5.1.90). Catalysed by octaprenyl-diphosphate synthase: BCA52141_I1050.

This pathway is Terpenoid backbone biosynthesis - Brucella canis HSK A52141.
KEGG pathway bsk00900
Class: Metabolism > Metabolism of terpenoids and polyketides
